# Metabolic pathways - Paenibacillus psychroresistens (part 1 of 7)
KEGG pathway ppsc01100
Organism: Paenibacillus psychroresistens (Prokaryotes > Bacteria > Bacilli > Paenibacillus)
Projected from a reference pathway through KEGG orthologs, so not all of it need apply to this organism.
Class: Pathway map

[Fatty acid biosynthesis, elongation (module M00083, complete in this genome)]
Step 1: Acetyl-[acyl-carrier protein] + Malonyl-[acyl-carrier protein] <=> Acetoacetyl-[acp]. Acetyl-[acyl-carrier protein] + Malonyl-[acyl-carrier protein] <=> Acetoacetyl-[acp] + CO2 + Acyl-carrier protein (R04355, EC 2.3.1.179). Catalysed by 3-oxoacyl-[acyl-carrier-protein] synthase II: fabF (EHS13_15565), fabF (EHS13_30595).
Step 2: Acetoacetyl-[acp] <=> (3R)-3-Hydroxybutanoyl-[acyl-carrier protein]. (3R)-3-Hydroxybutanoyl-[acyl-carrier protein] + NADP+ <=> Acetoacetyl-[acp] + NADPH + H+ (R04533, EC 1.1.1.100). Catalysed by 3-oxoacyl-[acyl-carrier protein] reductase: EHS13_03005, EHS13_04835, EHS13_04885, EHS13_05135, EHS13_06470, EHS13_08730, fabG (EHS13_15555), EHS13_16095, EHS13_18500, EHS13_21385, EHS13_27055, EHS13_32165, EHS13_35900.
Step 3: (3R)-3-Hydroxybutanoyl-[acyl-carrier protein] <=> But-2-enoyl-[acyl-carrier protein]. (3R)-3-Hydroxybutanoyl-[acyl-carrier protein] <=> But-2-enoyl-[acyl-carrier protein] + H2O (R04428, EC 4.2.1.59). Catalysed by 3-hydroxyacyl-[acyl-carrier-protein] dehydratase: fabZ (EHS13_00435), EHS13_11445.
Step 4: But-2-enoyl-[acyl-carrier protein] <=> Butyryl-[acp]. Butyryl-[acp] + NAD+ <=> But-2-enoyl-[acyl-carrier protein] + NADH + H+ (R04429, EC 1.3.1.9). Catalysed by enoyl-[acyl-carrier protein] reductase / trans-2-enoyl-CoA reductase (NAD+): EHS13_29180.
Step 5: Butyryl-[acp] + Malonyl-[acyl-carrier protein] <=> 3-Oxohexanoyl-[acp]. Butyryl-[acp] + Malonyl-[acyl-carrier protein] <=> 3-Oxohexanoyl-[acp] + CO2 + Acyl-carrier protein (R04952, EC 2.3.1.179). Catalysed by 3-oxoacyl-[acyl-carrier-protein] synthase II: fabF.
Step 6: 3-Oxohexanoyl-[acp] <=> (3R)-3-Hydroxyhexanoyl-[acyl-carrier protein]. (3R)-3-Hydroxyhexanoyl-[acyl-carrier protein] + NADP+ <=> 3-Oxohexanoyl-[acp] + NADPH + H+ (R04953, EC 1.1.1.100). Catalysed by 3-oxoacyl-[acyl-carrier protein] reductase: EHS13_03005, EHS13_04835, EHS13_04885, EHS13_05135, EHS13_06470, EHS13_08730, fabG, EHS13_16095, EHS13_18500, EHS13_21385, EHS13_27055, EHS13_32165, EHS13_35900.
Step 7: (3R)-3-Hydroxyhexanoyl-[acyl-carrier protein] <=> trans-Hex-2-enoyl-[acp]. (3R)-3-Hydroxyhexanoyl-[acyl-carrier protein] <=> trans-Hex-2-enoyl-[acp] + H2O (R04954, EC 4.2.1.59). Catalysed by 3-hydroxyacyl-[acyl-carrier-protein] dehydratase: fabZ, EHS13_11445.
Step 8: trans-Hex-2-enoyl-[acp] <=> Hexanoyl-[acp]. Hexanoyl-[acp] + NAD+ <=> trans-Hex-2-enoyl-[acp] + NADH + H+ (R04955, EC 1.3.1.9). Catalysed by enoyl-[acyl-carrier protein] reductase / trans-2-enoyl-CoA reductase (NAD+): EHS13_29180.
Step 9: Hexanoyl-[acp] + Malonyl-[acyl-carrier protein] <=> 3-Oxooctanoyl-[acp]. Hexanoyl-[acp] + Malonyl-[acyl-carrier protein] <=> 3-Oxooctanoyl-[acp] + CO2 + Acyl-carrier protein (R04957, EC 2.3.1.179). Catalysed by 3-oxoacyl-[acyl-carrier-protein] synthase II: fabF.
Step 10: 3-Oxooctanoyl-[acp] <=> (3R)-3-Hydroxyoctanoyl-[acyl-carrier protein]. (3R)-3-Hydroxyoctanoyl-[acyl-carrier protein] + NADP+ <=> 3-Oxooctanoyl-[acp] + NADPH + H+ (R04536, EC 1.1.1.100). Catalysed by 3-oxoacyl-[acyl-carrier protein] reductase: EHS13_03005, EHS13_04835, EHS13_04885, EHS13_05135, EHS13_06470, EHS13_08730, fabG, EHS13_16095, EHS13_18500, EHS13_21385, EHS13_27055, EHS13_32165, EHS13_35900.
Step 11: (3R)-3-Hydroxyoctanoyl-[acyl-carrier protein] <=> trans-Oct-2-enoyl-[acp]. (3R)-3-Hydroxyoctanoyl-[acyl-carrier protein] <=> trans-Oct-2-enoyl-[acp] + H2O (R04537, EC 4.2.1.59). Catalysed by 3-hydroxyacyl-[acyl-carrier-protein] dehydratase: fabZ, EHS13_11445.
Step 12: trans-Oct-2-enoyl-[acp] <=> Octanoyl-[acp]. Octanoyl-[acp] + NAD+ <=> trans-Oct-2-enoyl-[acp] + NADH + H+ (R04958, EC 1.3.1.9). Catalysed by enoyl-[acyl-carrier protein] reductase / trans-2-enoyl-CoA reductase (NAD+): EHS13_29180.
Step 13: Octanoyl-[acp] + Malonyl-[acyl-carrier protein] <=> 3-Oxodecanoyl-[acp]. Octanoyl-[acp] + Malonyl-[acyl-carrier protein] <=> 3-Oxodecanoyl-[acp] + CO2 + Acyl-carrier protein (R04960, EC 2.3.1.179). Catalysed by 3-oxoacyl-[acyl-carrier-protein] synthase II: fabF.
Step 14: 3-Oxodecanoyl-[acp] <=> (3R)-3-Hydroxydecanoyl-[acyl-carrier protein]. (3R)-3-Hydroxydecanoyl-[acyl-carrier protein] + NADP+ <=> 3-Oxodecanoyl-[acp] + NADPH (R04534, EC 1.1.1.100). Catalysed by 3-oxoacyl-[acyl-carrier protein] reductase: EHS13_03005, EHS13_04835, EHS13_04885, EHS13_05135, EHS13_06470, EHS13_08730, fabG, EHS13_16095, EHS13_18500, EHS13_21385, EHS13_27055, EHS13_32165, EHS13_35900.
Step 15: (3R)-3-Hydroxydecanoyl-[acyl-carrier protein] <=> trans-Dec-2-enoyl-[acp]. (3R)-3-Hydroxydecanoyl-[acyl-carrier protein] <=> trans-Dec-2-enoyl-[acp] + H2O (R04535, EC 4.2.1.59). Catalysed by 3-hydroxyacyl-[acyl-carrier-protein] dehydratase: fabZ, EHS13_11445.
Step 16: trans-Dec-2-enoyl-[acp] <=> Decanoyl-[acp]. Decanoyl-[acp] + NAD+ <=> trans-Dec-2-enoyl-[acp] + NADH + H+ (R04961, EC 1.3.1.9). Catalysed by enoyl-[acyl-carrier protein] reductase / trans-2-enoyl-CoA reductase (NAD+): EHS13_29180.
Step 17: Decanoyl-[acp] + Malonyl-[acyl-carrier protein] <=> 3-Oxododecanoyl-[acp]. Decanoyl-[acp] + Malonyl-[acyl-carrier protein] <=> 3-Oxododecanoyl-[acp] + CO2 + Acyl-carrier protein (R04963, EC 2.3.1.179). Catalysed by 3-oxoacyl-[acyl-carrier-protein] synthase II: fabF.
Step 18: 3-Oxododecanoyl-[acp] <=> (3R)-3-Hydroxydodecanoyl-[acyl-carrier protein]. (3R)-3-Hydroxydodecanoyl-[acyl-carrier protein] + NADP+ <=> 3-Oxododecanoyl-[acp] + NADPH + H+ (R04964, EC 1.1.1.100). Catalysed by 3-oxoacyl-[acyl-carrier protein] reductase: EHS13_03005, EHS13_04835, EHS13_04885, EHS13_05135, EHS13_06470, EHS13_08730, fabG, EHS13_16095, EHS13_18500, EHS13_21385, EHS13_27055, EHS13_32165, EHS13_35900.
Step 19: (3R)-3-Hydroxydodecanoyl-[acyl-carrier protein] <=> trans-Dodec-2-enoyl-[acp]. (3R)-3-Hydroxydodecanoyl-[acyl-carrier protein] <=> trans-Dodec-2-enoyl-[acp] + H2O (R04965, EC 4.2.1.59). Catalysed by 3-hydroxyacyl-[acyl-carrier-protein] dehydratase: fabZ, EHS13_11445.
Step 20: trans-Dodec-2-enoyl-[acp] <=> Dodecanoyl-[acyl-carrier protein]. Dodecanoyl-[acyl-carrier protein] + NAD+ <=> trans-Dodec-2-enoyl-[acp] + NADH + H+ (R04724, EC 1.3.1.9). Catalysed by enoyl-[acyl-carrier protein] reductase / trans-2-enoyl-CoA reductase (NAD+): EHS13_29180.
Step 21: Dodecanoyl-[acyl-carrier protein] + Malonyl-[acyl-carrier protein] <=> 3-Oxotetradecanoyl-[acp]. Dodecanoyl-[acyl-carrier protein] + Malonyl-[acyl-carrier protein] <=> 3-Oxotetradecanoyl-[acp] + CO2 + Acyl-carrier protein (R04726, EC 2.3.1.179). Catalysed by 3-oxoacyl-[acyl-carrier-protein] synthase II: fabF.
Step 22: 3-Oxotetradecanoyl-[acp] <=> (3R)-3-Hydroxytetradecanoyl-[acyl-carrier protein]. (3R)-3-Hydroxytetradecanoyl-[acyl-carrier protein] + NADP+ <=> 3-Oxotetradecanoyl-[acp] + NADPH + H+ (R04566, EC 1.1.1.100). Catalysed by 3-oxoacyl-[acyl-carrier protein] reductase: EHS13_03005, EHS13_04835, EHS13_04885, EHS13_05135, EHS13_06470, EHS13_08730, fabG, EHS13_16095, EHS13_18500, EHS13_21385, EHS13_27055, EHS13_32165, EHS13_35900.
Step 23: (3R)-3-Hydroxytetradecanoyl-[acyl-carrier protein] <=> trans-Tetradec-2-enoyl-[acp]. (3R)-3-Hydroxytetradecanoyl-[acyl-carrier protein] <=> trans-Tetradec-2-enoyl-[acp] + H2O (R04568, EC 4.2.1.59). Catalysed by 3-hydroxyacyl-[acyl-carrier-protein] dehydratase: fabZ, EHS13_11445.
Step 24: trans-Tetradec-2-enoyl-[acp] <=> Tetradecanoyl-[acp]. Tetradecanoyl-[acp] + NAD+ <=> trans-Tetradec-2-enoyl-[acp] + NADH + H+ (R04966, EC 1.3.1.9). Catalysed by enoyl-[acyl-carrier protein] reductase / trans-2-enoyl-CoA reductase (NAD+): EHS13_29180.
Step 25: Tetradecanoyl-[acp] + Malonyl-[acyl-carrier protein] <=> 3-Oxohexadecanoyl-[acp]. Tetradecanoyl-[acp] + Malonyl-[acyl-carrier protein] <=> 3-Oxohexadecanoyl-[acp] + CO2 + Acyl-carrier protein (R04968, EC 2.3.1.179). Catalysed by 3-oxoacyl-[acyl-carrier-protein] synthase II: fabF.
Step 26: 3-Oxohexadecanoyl-[acp] <=> (3R)-3-Hydroxypalmitoyl-[acyl-carrier protein]. (3R)-3-Hydroxypalmitoyl-[acyl-carrier protein] + NADP+ <=> 3-Oxohexadecanoyl-[acp] + NADPH + H+ (R04543, EC 1.1.1.100). Catalysed by 3-oxoacyl-[acyl-carrier protein] reductase: EHS13_03005, EHS13_04835, EHS13_04885, EHS13_05135, EHS13_06470, EHS13_08730, fabG, EHS13_16095, EHS13_18500, EHS13_21385, EHS13_27055, EHS13_32165, EHS13_35900.
Step 27: (3R)-3-Hydroxypalmitoyl-[acyl-carrier protein] <=> trans-Hexadec-2-enoyl-[acp]. (3R)-3-Hydroxypalmitoyl-[acyl-carrier protein] <=> trans-Hexadec-2-enoyl-[acp] + H2O (R04544, EC 4.2.1.59). Catalysed by 3-hydroxyacyl-[acyl-carrier-protein] dehydratase: fabZ, EHS13_11445.
Step 28: trans-Hexadec-2-enoyl-[acp] <=> Hexadecanoyl-[acp]. Hexadecanoyl-[acp] + NAD+ <=> trans-Hexadec-2-enoyl-[acp] + NADH + H+ (R04969, EC 1.3.1.9). Catalysed by enoyl-[acyl-carrier protein] reductase / trans-2-enoyl-CoA reductase (NAD+): EHS13_29180.

[Citrate cycle (TCA cycle, Krebs cycle) (module M00009, complete in this genome)]
Step 1: Acetyl-CoA + Oxaloacetate <=> Citrate. Citrate + CoA <=> Acetyl-CoA + H2O + Oxaloacetate (R00351, EC 2.3.3.1, 2.3.3.5). Catalysed by citrate synthase: citZ (EHS13_24360).
Step 2: Citrate <=> Isocitrate. Citrate <=> cis-Aconitate + H2O (R01325, EC 4.2.1.3). Catalysed by aconitate hydratase: acnA (EHS13_28755). Then: Isocitrate <=> cis-Aconitate + H2O (R01900, EC 4.2.1.3). Catalysed by aconitate hydratase: acnA. Alternatively: Citrate <=> Isocitrate (R01324, EC 4.2.1.3). Catalysed by aconitate hydratase: acnA.
Step 3: Isocitrate <=> 2-Oxoglutarate. Isocitrate + NADP+ <=> Oxalosuccinate + NADPH + H+ (R01899, EC 1.1.1.42). Catalysed by isocitrate dehydrogenase: EHS13_24355. Then: Oxalosuccinate <=> 2-Oxoglutarate + CO2 (R00268, EC 1.1.1.42). Catalysed by isocitrate dehydrogenase: EHS13_24355. Alternatively: Isocitrate + NADP+ <=> 2-Oxoglutarate + CO2 + NADPH + H+ (R00267, EC 1.1.1.42). Catalysed by isocitrate dehydrogenase: EHS13_24355.
Step 4: 2-Oxoglutarate + Enzyme N6-(lipoyl)lysine => [Dihydrolipoyllysine-residue succinyltransferase] S-succinyldihydrolipoyllysine. 2-Oxoglutarate + Thiamin diphosphate <=> 3-Carboxy-1-hydroxypropyl-ThPP + CO2 (R00621, EC 1.2.4.2). Catalysed by 2-oxoglutarate dehydrogenase E1 component: EHS13_07325. Then: 3-Carboxy-1-hydroxypropyl-ThPP + Enzyme N6-(lipoyl)lysine <=> [Dihydrolipoyllysine-residue succinyltransferase] S-succinyldihydrolipoyllysine + Thiamin diphosphate (R03316, EC 1.2.4.2). Catalysed by 2-oxoglutarate dehydrogenase E1 component: EHS13_07325. Alternatively: 2-Oxoglutarate + Enzyme N6-(lipoyl)lysine <=> [Dihydrolipoyllysine-residue succinyltransferase] S-succinyldihydrolipoyllysine + CO2 (R01700, EC 1.2.4.2). Catalysed by 2-oxoglutarate dehydrogenase E1 component: EHS13_07325.
Step 5: [Dihydrolipoyllysine-residue succinyltransferase] S-succinyldihydrolipoyllysine => Succinyl-CoA + Enzyme N6-(dihydrolipoyl)lysine. Succinyl-CoA + Enzyme N6-(dihydrolipoyl)lysine <=> CoA + [Dihydrolipoyllysine-residue succinyltransferase] S-succinyldihydrolipoyllysine (R02570, EC 2.3.1.61). Catalysed by 2-oxoglutarate dehydrogenase E2 component (dihydrolipoamide succinyltransferase): odhB (EHS13_07330).
Step 6: Enzyme N6-(dihydrolipoyl)lysine <=> Enzyme N6-(lipoyl)lysine. Enzyme N6-(dihydrolipoyl)lysine + NAD+ <=> Enzyme N6-(lipoyl)lysine + NADH + H+ (R07618, EC 1.8.1.4). Catalysed by dihydrolipoyl dehydrogenase: lpdA (EHS13_14470), lpdA (EHS13_25390).
  Alternative to steps 4-5: 2-Oxoglutarate <=> Succinyl-CoA. 2 Reduced ferredoxin + Succinyl-CoA + CO2 + 2 H+ <=> 2 Oxidized ferredoxin + 2-Oxoglutarate + CoA (R01197, EC 1.2.7.11, 1.2.7.3). Catalysed by 2-oxoglutarate/2-oxoacid ferredoxin oxidoreductase subunit alpha: EHS13_16170; 2-oxoglutarate/2-oxoacid ferredoxin oxidoreductase subunit beta: EHS13_16175.
Step 7: Succinyl-CoA <=> Succinate. ATP + Succinate + CoA <=> ADP + Orthophosphate + Succinyl-CoA (R00405, EC 6.2.1.5). Catalysed by succinyl-CoA synthetase alpha subunit: sucD (EHS13_15695); succinyl-CoA synthetase beta subunit: EHS13_15690.
Step 8: Succinate <=> Fumarate. Quinone + Succinate <=> Hydroquinone + Fumarate (R02164, EC 1.3.5.1). Catalysed by succinate dehydrogenase flavoprotein subunit: sdhA (EHS13_08145); succinate dehydrogenase iron-sulfur subunit: sdhB (EHS13_08150); succinate dehydrogenase cytochrome b subunit: EHS13_08140, EHS13_14875.
Step 9: Fumarate <=> (S)-Malate. (S)-Malate <=> Fumarate + H2O (R01082, EC 4.2.1.2). Catalysed by fumarate hydratase, class I: EHS13_24305; fumarate hydratase, class II: fumC (EHS13_30200).
Step 10: (S)-Malate <=> Oxaloacetate. (S)-Malate + NAD+ <=> Oxaloacetate + NADH + H+ (R00342, EC 1.1.1.37). Catalysed by malate dehydrogenase: mdh (EHS13_24350). Alternatively: (S)-Malate + Quinone <=> Oxaloacetate + Hydroquinone (R00361, EC 1.1.5.4). Catalysed by malate dehydrogenase (quinone): EHS13_35495.

[Tetrahydrofolate biosynthesis, GTP => THF (module M00126, complete in this genome)]
Step 1: GTP <=> Formamidopyrimidine nucleoside triphosphate. GTP + H2O <=> Formamidopyrimidine nucleoside triphosphate (R00428, EC 3.5.4.16). Catalysed by GTP cyclohydrolase IA: folE (EHS13_28780).
Step 2: Formamidopyrimidine nucleoside triphosphate <=> 2,5-Diaminopyrimidine nucleoside triphosphate. Formamidopyrimidine nucleoside triphosphate + H2O <=> 2,5-Diaminopyrimidine nucleoside triphosphate + Formate (R05046, EC 3.5.4.16). Catalysed by GTP cyclohydrolase IA: folE.
Step 3: 2,5-Diaminopyrimidine nucleoside triphosphate <=> 2,5-Diamino-6-(5'-triphosphoryl-3',4'-trihydroxy-2'-oxopentyl)-amino-4-oxopyrimidine (R05048, EC 3.5.4.16). Catalysed by GTP cyclohydrolase IA: folE.
Step 4: 2,5-Diamino-6-(5'-triphosphoryl-3',4'-trihydroxy-2'-oxopentyl)-amino-4-oxopyrimidine <=> 7,8-Dihydroneopterin 3'-triphosphate. 7,8-Dihydroneopterin 3'-triphosphate + H2O <=> 2,5-Diamino-6-(5'-triphosphoryl-3',4'-trihydroxy-2'-oxopentyl)-amino-4-oxopyrimidine (R04639, EC 3.5.4.16). Catalysed by GTP cyclohydrolase IA: folE.
Step 5: 7,8-Dihydroneopterin 3'-triphosphate <=> Dihydroneopterin phosphate. Reaction R04638. No gene is listed for this step.
Step 6: Dihydroneopterin phosphate <=> 7,8-Dihydroneopterin. Reaction R04621. No gene is listed for this step.
  Alternative to steps 5-6: 7,8-Dihydroneopterin 3'-triphosphate <=> 7,8-Dihydroneopterin. 7,8-Dihydroneopterin 3'-triphosphate + 3 H2O <=> 7,8-Dihydroneopterin + 3 Orthophosphate (R04620, EC 3.1.3.1). Catalysed by alkaline phosphatase: EHS13_07410.
Step 7: 7,8-Dihydroneopterin <=> 6-(Hydroxymethyl)-7,8-dihydropterin. 7,8-Dihydroneopterin <=> Glycolaldehyde + 6-(Hydroxymethyl)-7,8-dihydropterin (R03504, EC 4.1.2.25). Catalysed by 7,8-dihydroneopterin aldolase/epimerase/oxygenase: folB (EHS13_01665).
Step 8: 6-(Hydroxymethyl)-7,8-dihydropterin <=> 6-Hydroxymethyl-7,8-dihydropterin diphosphate. ATP + 6-(Hydroxymethyl)-7,8-dihydropterin <=> AMP + 6-Hydroxymethyl-7,8-dihydropterin diphosphate (R03503, EC 2.7.6.3). Catalysed by 2-amino-4-hydroxy-6-hydroxymethyldihydropteridine diphosphokinase: folK (EHS13_01670).
Step 9: From the product of step 7: 6-(Hydroxymethyl)-7,8-dihydropterin <=> Dihydropteroate. 6-(Hydroxymethyl)-7,8-dihydropterin + 4-Aminobenzoate <=> Dihydropteroate + H2O (R03066, EC 2.5.1.15). Catalysed by dihydropteroate synthase: folP (EHS13_01660).
Step 10: From the product of step 8: 6-Hydroxymethyl-7,8-dihydropterin diphosphate <=> Dihydropteroate. 6-Hydroxymethyl-7,8-dihydropterin diphosphate + 4-Aminobenzoate <=> Diphosphate + Dihydropteroate (R03067, EC 2.5.1.15). Catalysed by dihydropteroate synthase: folP.
Step 11: Dihydropteroate <=> Dihydrofolate. ATP + Dihydropteroate + L-Glutamate <=> ADP + Orthophosphate + Dihydrofolate (R02237, EC 6.3.2.12, 6.3.2.17). Catalysed by dihydrofolate synthase / folylpolyglutamate synthase: EHS13_11060.
Step 12: Dihydrofolate <=> Tetrahydrofolate. Tetrahydrofolate + NAD+ <=> Dihydrofolate + NADH + H+ (R00936, EC 1.5.1.3). Catalysed by dihydrofolate reductase: EHS13_25655. Alternatively: Tetrahydrofolate + NADP+ <=> Dihydrofolate + NADPH + H+ (R00939, EC 1.5.1.3). Catalysed by dihydrofolate reductase: EHS13_25655.

[De novo purine biosynthesis, PRPP + glutamine => IMP (module M00048, complete in this genome)]
Step 1: 5-Phospho-alpha-D-ribose 1-diphosphate + L-Glutamine <=> 5-Phosphoribosylamine. 5-Phosphoribosylamine + Diphosphate + L-Glutamate <=> L-Glutamine + 5-Phospho-alpha-D-ribose 1-diphosphate + H2O (R01072, EC 2.4.2.14). Catalysed by amidophosphoribosyltransferase: EHS13_03995.
Step 2: 5-Phosphoribosylamine <=> 5'-Phosphoribosylglycinamide. ATP + 5-Phosphoribosylamine + Glycine <=> ADP + Orthophosphate + 5'-Phosphoribosylglycinamide (R04144, EC 6.3.4.13). Catalysed by phosphoribosylamine---glycine ligase: purD (EHS13_04015).
Step 3: 5'-Phosphoribosylglycinamide <=> 5'-Phosphoribosyl-N-formylglycinamide. 10-Formyltetrahydrofolate + 5'-Phosphoribosylglycinamide <=> Tetrahydrofolate + 5'-Phosphoribosyl-N-formylglycinamide (R04325, EC 2.1.2.2). Catalysed by phosphoribosylglycinamide formyltransferase 1: purN (EHS13_04005). Alternatively: Formate + ATP + 5'-Phosphoribosylglycinamide <=> ADP + Orthophosphate + 5'-Phosphoribosyl-N-formylglycinamide (R06974, EC 6.3.1.21). Catalysed by phosphoribosylglycinamide formyltransferase 2: EHS13_24620.
Step 4: 5'-Phosphoribosyl-N-formylglycinamide <=> 2-(Formamido)-N1-(5'-phosphoribosyl)acetamidine. ATP + 5'-Phosphoribosyl-N-formylglycinamide + L-Glutamine + H2O <=> ADP + Orthophosphate + 2-(Formamido)-N1-(5'-phosphoribosyl)acetamidine + L-Glutamate (R04463, EC 6.3.5.3). Catalysed by phosphoribosylformylglycinamidine synthase subunit PurS: purS (EHS13_03980); phosphoribosylformylglycinamidine synthase subunit PurQ / glutaminase: purQ (EHS13_03985); phosphoribosylformylglycinamidine synthase subunit PurL: purL (EHS13_03990).
Step 5: 2-(Formamido)-N1-(5'-phosphoribosyl)acetamidine <=> Aminoimidazole ribotide. ATP + 2-(Formamido)-N1-(5'-phosphoribosyl)acetamidine <=> ADP + Orthophosphate + Aminoimidazole ribotide (R04208, EC 6.3.3.1). Catalysed by phosphoribosylformylglycinamidine cyclo-ligase: EHS13_04000, EHS13_29165.
Step 6: Aminoimidazole ribotide <=> 5-Carboxyamino-1-(5-phospho-D-ribosyl)imidazole. ATP + Aminoimidazole ribotide + HCO3- <=> ADP + Orthophosphate + 5-Carboxyamino-1-(5-phospho-D-ribosyl)imidazole (R07404, EC 6.3.4.18). Catalysed by 5-(carboxyamino)imidazole ribonucleotide synthase: purK (EHS13_03965).
Step 7: 5-Carboxyamino-1-(5-phospho-D-ribosyl)imidazole <=> 1-(5-Phospho-D-ribosyl)-5-amino-4-imidazolecarboxylate (R07405, EC 5.4.99.18). Catalysed by 5-(carboxyamino)imidazole ribonucleotide mutase: purE (EHS13_03960).
Step 8: 1-(5-Phospho-D-ribosyl)-5-amino-4-imidazolecarboxylate <=> 1-(5'-Phosphoribosyl)-5-amino-4-(N-succinocarboxamide)-imidazole. ATP + 1-(5-Phospho-D-ribosyl)-5-amino-4-imidazolecarboxylate + L-Aspartate <=> ADP + Orthophosphate + 1-(5'-Phosphoribosyl)-5-amino-4-(N-succinocarboxamide)-imidazole (R04591, EC 6.3.2.6). Catalysed by phosphoribosylaminoimidazole-succinocarboxamide synthase: EHS13_03975.
Step 9: 1-(5'-Phosphoribosyl)-5-amino-4-(N-succinocarboxamide)-imidazole <=> 1-(5'-Phosphoribosyl)-5-amino-4-imidazolecarboxamide. 1-(5'-Phosphoribosyl)-5-amino-4-(N-succinocarboxamide)-imidazole <=> Fumarate + 1-(5'-Phosphoribosyl)-5-amino-4-imidazolecarboxamide (R04559, EC 4.3.2.2). Catalysed by adenylosuccinate lyase: purB (EHS13_03970).
Step 10: 1-(5'-Phosphoribosyl)-5-amino-4-imidazolecarboxamide <=> 1-(5'-Phosphoribosyl)-5-formamido-4-imidazolecarboxamide. 10-Formyltetrahydrofolate + 1-(5'-Phosphoribosyl)-5-amino-4-imidazolecarboxamide <=> Tetrahydrofolate + 1-(5'-Phosphoribosyl)-5-formamido-4-imidazolecarboxamide (R04560, EC 2.1.2.3). Catalysed by phosphoribosylaminoimidazolecarboxamide formyltransferase / IMP cyclohydrolase: purH (EHS13_04010).
Step 11: 1-(5'-Phosphoribosyl)-5-formamido-4-imidazolecarboxamide <=> IMP. IMP + H2O <=> 1-(5'-Phosphoribosyl)-5-formamido-4-imidazolecarboxamide (R01127, EC 3.5.4.10). Catalysed by phosphoribosylaminoimidazolecarboxamide formyltransferase / IMP cyclohydrolase: purH.

[Pentose phosphate pathway (Pentose phosphate cycle) (module M00004, complete in this genome)]
Step 1: beta-D-Glucose 6-phosphate <=> D-Glucono-1,5-lactone 6-phosphate. beta-D-Glucose 6-phosphate + NADP+ <=> D-Glucono-1,5-lactone 6-phosphate + NADPH + H+ (R02736, EC 1.1.1.363, 1.1.1.49). Catalysed by glucose-6-phosphate 1-dehydrogenase: EHS13_06890, EHS13_21475. Alternatively: beta-D-Glucose 6-phosphate + NAD+ <=> D-Glucono-1,5-lactone 6-phosphate + NADH + H+ (R10907, EC 1.1.1.363). Catalysed by glucose-6-phosphate 1-dehydrogenase: EHS13_06890, EHS13_21475.
Step 2: D-Glucono-1,5-lactone 6-phosphate <=> 6-Phospho-D-gluconate. D-Glucono-1,5-lactone 6-phosphate + H2O <=> 6-Phospho-D-gluconate (R02035, EC 3.1.1.31). Catalysed by 6-phosphogluconolactonase: EHS13_33825.
Step 3: 6-Phospho-D-gluconate <=> D-Ribulose 5-phosphate. 6-Phospho-D-gluconate + NADP+ <=> D-Ribulose 5-phosphate + CO2 + NADPH + H+ (R01528, EC 1.1.1.44). Catalysed by 6-phosphogluconate dehydrogenase: gndA (EHS13_19905), gndA (EHS13_21455). Alternatively: 6-Phospho-D-gluconate + NAD+ <=> D-Ribulose 5-phosphate + CO2 + NADH + H+ (R10221, EC 1.1.1.343). Catalysed by 6-phosphogluconate dehydrogenase: gndA.
Step 4: D-Ribulose 5-phosphate <=> D-Xylulose 5-phosphate (R01529, EC 5.1.3.1). Catalysed by ribulose-phosphate 3-epimerase: EHS13_19620.
Step 5: From the product of step 3: D-Ribulose 5-phosphate <=> D-Ribose 5-phosphate. D-Ribose 5-phosphate <=> D-Ribulose 5-phosphate (R01056, EC 5.3.1.6). Catalysed by ribose 5-phosphate isomerase A: rpiA (EHS13_31245); ribose 5-phosphate isomerase B: rpiB (EHS13_00250).
Step 6: D-Ribose 5-phosphate + D-Xylulose 5-phosphate <=> Sedoheptulose 7-phosphate + D-Glyceraldehyde 3-phosphate. Sedoheptulose 7-phosphate + D-Glyceraldehyde 3-phosphate <=> D-Ribose 5-phosphate + D-Xylulose 5-phosphate (R01641, EC 2.2.1.1). Catalysed by transketolase: tkt (EHS13_21470), tkt (EHS13_26760), EHS13_28050, EHS13_28055.
Step 7: Sedoheptulose 7-phosphate + D-Glyceraldehyde 3-phosphate <=> D-Erythrose 4-phosphate + D-Fructose 6-phosphate (R08575, EC 2.2.1.2). Catalysed by transaldolase: fsa (EHS13_21465), fsa (EHS13_22430).
Step 8: D-Erythrose 4-phosphate + D-Xylulose 5-phosphate <=> D-Fructose 6-phosphate + D-Glyceraldehyde 3-phosphate. D-Fructose 6-phosphate + D-Glyceraldehyde 3-phosphate <=> D-Erythrose 4-phosphate + D-Xylulose 5-phosphate (R01067, EC 2.2.1.1). Catalysed by transketolase: tkt, EHS13_28050, EHS13_28055.
Step 9: D-Fructose 6-phosphate <=> alpha-D-Glucose 6-phosphate. alpha-D-Glucose 6-phosphate <=> D-Fructose 6-phosphate (R13199, EC 5.3.1.9). Catalysed by glucose-6-phosphate isomerase: EHS13_21460, EHS13_26710; glucose-6-phosphate isomerase, archaeal: EHS13_16595.
Step 10: alpha-D-Glucose 6-phosphate <=> beta-D-Glucose 6-phosphate (R02739, EC 5.3.1.9). Catalysed by glucose-6-phosphate isomerase: EHS13_21460, EHS13_26710; glucose-6-phosphate isomerase, archaeal: EHS13_16595.

[Valine/isoleucine biosynthesis, pyruvate => valine / 2-oxobutanoate => isoleucine (module M00019, complete in this genome)]
Step 1: Pyruvate <=> (S)-2-Acetolactate. (S)-2-Acetolactate + CO2 <=> 2 Pyruvate (R00226, EC 2.2.1.6). Catalysed by acetolactate synthase I/II/III large subunit: EHS13_17420, ilvB (EHS13_20950), ilvB (EHS13_23450), ilvB (EHS13_26160); acetolactate synthase I/III small subunit: ilvN (EHS13_23445), ilvN (EHS13_26155).
Step 2: (S)-2-Acetolactate <=> 3-Hydroxy-3-methyl-2-oxobutanoic acid (R05071, EC 1.1.1.86). Catalysed by ketol-acid reductoisomerase: ilvC (EHS13_26150).
Step 3: 3-Hydroxy-3-methyl-2-oxobutanoic acid => (R)-2,3-Dihydroxy-3-methylbutanoate. (R)-2,3-Dihydroxy-3-methylbutanoate + NADP+ <=> 3-Hydroxy-3-methyl-2-oxobutanoic acid + NADPH + H+ (R04440, EC 1.1.1.86). Catalysed by ketol-acid reductoisomerase: ilvC.
  Alternative to steps 2-3: (S)-2-Acetolactate => (R)-2,3-Dihydroxy-3-methylbutanoate. (R)-2,3-Dihydroxy-3-methylbutanoate + NADP+ <=> (S)-2-Acetolactate + NADPH + H+ (R04439, EC 1.1.1.86). Catalysed by ketol-acid reductoisomerase: ilvC.
Step 4: (R)-2,3-Dihydroxy-3-methylbutanoate <=> 3-Methyl-2-oxobutanoic acid. (R)-2,3-Dihydroxy-3-methylbutanoate <=> 3-Methyl-2-oxobutanoic acid + H2O (R04441, EC 4.2.1.9). Catalysed by dihydroxy-acid dehydratase: ilvD (EHS13_14590), ilvD (EHS13_23420).
Step 5: 3-Methyl-2-oxobutanoic acid <=> L-Valine. L-Valine + 2-Oxoglutarate <=> 3-Methyl-2-oxobutanoic acid + L-Glutamate (R01214, EC 2.6.1.42). Catalysed by branched-chain amino acid aminotransferase: ilvE (EHS13_11210), EHS13_29155.
Step 6: New starting compound: 2-Oxobutanoate <=> (S)-2-Aceto-2-hydroxybutanoate. Pyruvate + 2-Oxobutanoate <=> (S)-2-Aceto-2-hydroxybutanoate + CO2 (R08648, EC 2.2.1.6). Catalysed by acetolactate synthase I/II/III large subunit: EHS13_17420, ilvB; acetolactate synthase I/III small subunit: ilvN.
Step 7: (S)-2-Aceto-2-hydroxybutanoate <=> (R)-3-Hydroxy-3-methyl-2-oxopentanoate (R05069, EC 1.1.1.86). Catalysed by ketol-acid reductoisomerase: ilvC.
Step 8: (R)-3-Hydroxy-3-methyl-2-oxopentanoate => (R)-2,3-Dihydroxy-3-methylpentanoate. (R)-2,3-Dihydroxy-3-methylpentanoate + NADP+ <=> (R)-3-Hydroxy-3-methyl-2-oxopentanoate + NADPH + H+ (R05068, EC 1.1.1.86). Catalysed by ketol-acid reductoisomerase: ilvC.
Step 9: (R)-2,3-Dihydroxy-3-methylpentanoate <=> (S)-3-Methyl-2-oxopentanoic acid. (R)-2,3-Dihydroxy-3-methylpentanoate <=> (S)-3-Methyl-2-oxopentanoic acid + H2O (R05070, EC 4.2.1.9). Catalysed by dihydroxy-acid dehydratase: ilvD.
Step 10: (S)-3-Methyl-2-oxopentanoic acid <=> L-Isoleucine. L-Isoleucine + 2-Oxoglutarate <=> (S)-3-Methyl-2-oxopentanoic acid + L-Glutamate (R02199, EC 2.6.1.42). Catalysed by branched-chain amino acid aminotransferase: ilvE, EHS13_29155.

[Methionine salvage pathway (module M00034, complete in this genome)]
Step 1: L-Methionine <=> S-Adenosyl-L-methionine. Orthophosphate + Diphosphate + S-Adenosyl-L-methionine <=> ATP + L-Methionine + H2O (R00177, EC 2.5.1.6). Catalysed by S-adenosylmethionine synthetase: EHS13_00490.
Step 2: S-Adenosyl-L-methionine <=> S-Adenosylmethioninamine. S-Adenosyl-L-methionine + H+ <=> S-Adenosylmethioninamine + CO2 (R00178, EC 4.1.1.50). Catalysed by S-adenosylmethionine decarboxylase: speD (EHS13_03120), EHS13_10940.
Step 3: S-Adenosylmethioninamine <=> 5'-Methylthioadenosine. S-Adenosylmethioninamine + Putrescine <=> 5'-Methylthioadenosine + Spermidine (R01920, EC 2.5.1.16). Catalysed by spermidine synthase: EHS13_12270, EHS13_32430.
Step 4: 5'-Methylthioadenosine <=> 5-Methylthio-D-ribose. 5'-Methylthioadenosine + H2O <=> Adenine + 5-Methylthio-D-ribose (R01401, EC 3.2.2.9). Catalysed by adenosylhomocysteine nucleosidase: EHS13_19835.
Step 5: 5-Methylthio-D-ribose <=> S-Methyl-5-thio-D-ribose 1-phosphate. ATP + 5-Methylthio-D-ribose <=> ADP + S-Methyl-5-thio-D-ribose 1-phosphate (R04143, EC 2.7.1.100). Catalysed by 5-methylthioribose kinase: EHS13_08450, EHS13_24610.
  Alternative to steps 4-5: 5'-Methylthioadenosine <=> S-Methyl-5-thio-D-ribose 1-phosphate. 5'-Methylthioadenosine + Orthophosphate <=> Adenine + S-Methyl-5-thio-D-ribose 1-phosphate (R01402, EC 2.4.2.28). Catalysed by purine-nucleoside/S-methyl-5'-thioadenosine phosphorylase / adenosine deaminase: pgeF (EHS13_13325).
Step 6: S-Methyl-5-thio-D-ribose 1-phosphate <=> S-Methyl-5-thio-D-ribulose 1-phosphate (R04420, EC 5.3.1.23). Catalysed by methylthioribose-1-phosphate isomerase: mtnA (EHS13_24615).
Step 7: S-Methyl-5-thio-D-ribulose 1-phosphate <=> 2,3-Diketo-5-methylthiopentyl-1-phosphate. S-Methyl-5-thio-D-ribulose 1-phosphate <=> 2,3-Diketo-5-methylthiopentyl-1-phosphate + H2O (R07392, EC 4.2.1.109). Catalysed by methylthioribulose-1-phosphate dehydratase: mtnB (EHS13_19045).
Step 8: 2,3-Diketo-5-methylthiopentyl-1-phosphate <=> 2-Hydroxy-3-keto-5-methylthiopentenyl-1-phosphate (R07393, EC 5.3.2.5). Catalysed by 2,3-diketo-5-methylthiopentyl-1-phosphate enolase: EHS13_19035.
Step 9: 2-Hydroxy-3-keto-5-methylthiopentenyl-1-phosphate <=> 1,2-Dihydroxy-5-(methylthio)pent-1-en-3-one. 2-Hydroxy-3-keto-5-methylthiopentenyl-1-phosphate + H2O <=> 1,2-Dihydroxy-5-(methylthio)pent-1-en-3-one + Orthophosphate (R07394, EC 3.1.3.87). Catalysed by 2-hydroxy-3-keto-5-methylthiopentenyl-1-phosphate phosphatase: EHS13_19040.
Step 10: 1,2-Dihydroxy-5-(methylthio)pent-1-en-3-one <=> 4-Methylthio-2-oxobutanoic acid. 1,2-Dihydroxy-5-(methylthio)pent-1-en-3-one + Oxygen <=> 4-Methylthio-2-oxobutanoic acid + Formate (R07364, EC 1.13.11.54). Catalysed by 1,2-dihydroxy-3-keto-5-methylthiopentene dioxygenase: EHS13_18355.
Step 11: 4-Methylthio-2-oxobutanoic acid => L-Methionine. L-Glutamine + 4-Methylthio-2-oxobutanoic acid <=> 2-Oxoglutaramate + L-Methionine (R12507, EC 2.6.1.117). Catalysed by L-glutamine---4-(methylsulfanyl)-2-oxobutanoate aminotransferase: EHS13_19015.

[Histidine biosynthesis, PRPP => histidine (module M00026, complete in this genome)]
Step 1: 5-Phospho-alpha-D-ribose 1-diphosphate <=> 1-(5-Phospho-D-ribosyl)-ATP. 1-(5-Phospho-D-ribosyl)-ATP + Diphosphate <=> ATP + 5-Phospho-alpha-D-ribose 1-diphosphate (R01071, EC 2.4.2.17). Catalysed by ATP phosphoribosyltransferase: EHS13_01940.
Step 2: 1-(5-Phospho-D-ribosyl)-ATP <=> Phosphoribosyl-AMP. 1-(5-Phospho-D-ribosyl)-ATP + H2O <=> Phosphoribosyl-AMP + Diphosphate (R04035, EC 3.6.1.31). Catalysed by phosphoribosyl-AMP cyclohydrolase / phosphoribosyl-ATP pyrophosphohydrolase: EHS13_01970.
Step 3: Phosphoribosyl-AMP <=> 5-(5-Phospho-D-ribosylaminoformimino)-1-(5-phosphoribosyl)-imidazole-4-carboxamide. Phosphoribosyl-AMP + H2O <=> 5-(5-Phospho-D-ribosylaminoformimino)-1-(5-phosphoribosyl)-imidazole-4-carboxamide (R04037, EC 3.5.4.19). Catalysed by phosphoribosyl-AMP cyclohydrolase / phosphoribosyl-ATP pyrophosphohydrolase: EHS13_01970.
Step 4: 5-(5-Phospho-D-ribosylaminoformimino)-1-(5-phosphoribosyl)-imidazole-4-carboxamide <=> N-(5'-Phospho-D-1'-ribulosylformimino)-5-amino-1-(5''-phospho-D-ribosyl)-4-imidazolecarboxamide (R04640, EC 5.3.1.16). Catalysed by phosphoribosylformimino-5-aminoimidazole carboxamide ribotide isomerase: hisA (EHS13_01960).
Step 5: N-(5'-Phospho-D-1'-ribulosylformimino)-5-amino-1-(5''-phospho-D-ribosyl)-4-imidazolecarboxamide <=> D-erythro-1-(Imidazol-4-yl)glycerol 3-phosphate. N-(5'-Phospho-D-1'-ribulosylformimino)-5-amino-1-(5''-phospho-D-ribosyl)-4-imidazolecarboxamide + L-Glutamine <=> D-erythro-1-(Imidazol-4-yl)glycerol 3-phosphate + 1-(5'-Phosphoribosyl)-5-amino-4-imidazolecarboxamide + L-Glutamate (R04558, EC 4.3.2.10). Catalysed by imidazole glycerol-phosphate synthase subunit HisF: hisF (EHS13_01965); imidazole glycerol-phosphate synthase subunit HisH: hisH (EHS13_01955).
Step 6: D-erythro-1-(Imidazol-4-yl)glycerol 3-phosphate <=> 3-(Imidazol-4-yl)-2-oxopropyl phosphate. D-erythro-1-(Imidazol-4-yl)glycerol 3-phosphate <=> 3-(Imidazol-4-yl)-2-oxopropyl phosphate + H2O (R03457, EC 4.2.1.19). Catalysed by imidazoleglycerol-phosphate dehydratase: hisB (EHS13_01950).
Step 7: 3-(Imidazol-4-yl)-2-oxopropyl phosphate <=> L-Histidinol phosphate. L-Histidinol phosphate + 2-Oxoglutarate <=> 3-(Imidazol-4-yl)-2-oxopropyl phosphate + L-Glutamate (R03243, EC 2.6.1.9). Catalysed by histidinol-phosphate aminotransferase: EHS13_03310, EHS13_19220.
Step 8: L-Histidinol phosphate <=> L-Histidinol. L-Histidinol phosphate + H2O <=> L-Histidinol + Orthophosphate (R03013, EC 3.1.3.15). Catalysed by histidinol-phosphatase (PHP family): EHS13_00875, hisJ (EHS13_01975), EHS13_08230.
Step 9: L-Histidinol <=> L-Histidinal. L-Histidinol + NAD+ <=> L-Histidinal + NADH + H+ (R03012, EC 1.1.1.23). Catalysed by histidinol dehydrogenase: hisD (EHS13_01945).
Step 10: L-Histidinal <=> L-Histidine. L-Histidinal + H2O + NAD+ <=> L-Histidine + NADH + H+ (R01163, EC 1.1.1.23). Catalysed by histidinol dehydrogenase: hisD.

[Glycolysis (Embden-Meyerhof pathway), glucose => pyruvate (module M00001, complete in this genome)]
Step 1: alpha-D-Glucose <=> alpha-D-Glucose 6-phosphate. ATP + alpha-D-Glucose <=> ADP + alpha-D-Glucose 6-phosphate (R01786, EC 2.7.1.2). Catalysed by glucokinase: EHS13_01995, EHS13_02850, EHS13_07930, EHS13_10165, EHS13_20715, EHS13_22805, EHS13_35410.
Step 2: alpha-D-Glucose 6-phosphate <=> D-Fructose 6-phosphate. Reaction R13199 (EHS13_21460, EHS13_26710, EHS13_16595), as in step 9 of module M00004.
Step 3: D-Fructose 6-phosphate <=> D-Fructose 1,6-bisphosphate. ATP + D-Fructose 6-phosphate <=> ADP + D-Fructose 1,6-bisphosphate (R00756, EC 2.7.1.11). Catalysed by 6-phosphofructokinase 1: pfkA (EHS13_22475).
Step 4: D-Fructose 1,6-bisphosphate <=> Glycerone phosphate + D-Glyceraldehyde 3-phosphate (R01068, EC 4.1.2.13). Catalysed by fructose-bisphosphate aldolase, class I: EHS13_22950; fructose-bisphosphate aldolase, class II: fba (EHS13_26645), EHS13_29665, fba (EHS13_32400); fructose-bisphosphate aldolase, class I: EHS13_06635.
Step 5: Glycerone phosphate <=> D-Glyceraldehyde 3-phosphate. D-Glyceraldehyde 3-phosphate <=> Glycerone phosphate (R01015, EC 5.3.1.1). Catalysed by triosephosphate isomerase (TIM): EHS13_02055.
Step 6: D-Glyceraldehyde 3-phosphate <=> 3-Phospho-D-glyceroyl phosphate. D-Glyceraldehyde 3-phosphate + Orthophosphate + NAD+ <=> 3-Phospho-D-glyceroyl phosphate + NADH + H+ (R01061, EC 1.2.1.12). Catalysed by glyceraldehyde 3-phosphate dehydrogenase (phosphorylating): gap (EHS13_02045), EHS13_11185.
